bin31.mdl (vicru93/Community-scale-metabolic-modelling-in-AD): Pentose and glucuronate interconversions
Organism: an organism or community that the file does not name
3 reactions and 4 genes.
The model file names no subsystems; reactions are grouped by the subsystem or pathway that their identifiers have in BiGG, VMH, KEGG or MetaCyc, so a group may be only a fragment of its pathway.

- ATP + D-Ribulose -> ADP + H+ + D-Ribulose5-phosphate in the cytosol. ATP:D-ribulose 5-phosphotransferase (EC 2.7.1.16, 2.7.1.47), encoded by bin31_IDBA_re-assembly_contigs.fa_assembly.RAST.CDS.447_mRNA and bin31_IDBA_re-assembly_contigs.fa_assembly.RAST.CDS.447.
- ATP + L-Ribulose -> ADP + H+ + L-ribulose-5-phosphate in the cytosol. ATP:L-ribulose 5-phosphotransferase (EC 2.7.1.16), encoded by bin31_IDBA_re-assembly_contigs.fa_assembly.RAST.CDS.447_mRNA and bin31_IDBA_re-assembly_contigs.fa_assembly.RAST.CDS.447.
- ATP + L-Lyxulose -> ADP + H+ + L-Xylulose 1-phosphate in the cytosol. ATP:L-xylulose 1-phosphotransferase (EC 2.7.1.5), encoded by bin31_IDBA_re-assembly_contigs.fa_assembly.RAST.CDS.480 and bin31_IDBA_re-assembly_contigs.fa_assembly.RAST.CDS.480_mRNA.

Genes: bin31_IDBA_re-assembly_contigs.fa_assembly.RAST.CDS.447_mRNA, bin31_IDBA_re-assembly_contigs.fa_assembly.RAST.CDS.447, bin31_IDBA_re-assembly_contigs.fa_assembly.RAST.CDS.480, bin31_IDBA_re-assembly_contigs.fa_assembly.RAST.CDS.480_mRNA